Cardiolipin Biosynthesis CL(i-12:0/14:0/i-20:0/a-25:0) (SMP0676127)

Organism: Rattus norvegicus
Category: Metabolite Pathway / Metabolic
Propagated by homology from SMP0231243

Description
Cardiolipin (CL) is an important component of the inner mitochondrial membrane where it constitutes about 20% of the total lipid composition. It is essential for the optimal function of numerous enzymes that are involved in mitochondrial energy metabolism (Wikipedia). Cardiolipin biosynthesis occurs mainly in the mitochondria, but there also exists an alternative synthesis route for CDP-diacylglycerol that takes place in the endoplasmic reticulum. This second route may supplement this pathway. All membrane-localized enzymes are coloured dark green in the image. First, dihydroxyacetone phosphate (or glycerone phosphate) from glycolysis is used by the cytosolic enzyme glycerol-3-phosphate dehydrogenase [NAD(+)] to synthesize sn-glycerol 3-phosphate. Second, the mitochondrial outer membrane enzyme glycerol-3-phosphate acyltransferase esterifies an acyl-group to the sn-1 position of sn-glycerol 3-phosphate to form 1-acyl-sn-glycerol 3-phosphate (lysophosphatidic acid or LPA). Third, the enzyme 1-acyl-sn-glycerol-3-phosphate acyltransferase converts LPA into phosphatidic acid (PA or 1,2-diacyl-sn-glycerol 3-phosphate) by esterifying an acyl-group to the sn-2 position of the glycerol backbone. PA is then transferred to the inner mitochondrial membrane to continue cardiolipin synthesis. Fourth, magnesium-dependent phosphatidate cytidylyltransferase catalyzes the conversion of PA into CDP-diacylglycerol. Fifth, CDP-diacylglycerol--glycerol-3-phosphate 3-phosphatidyltransferase synthesizes phosphatidylglycerophosphate (PGP). Sixth, phosphatidylglycerophosphatase and protein-tyrosine phosphatase dephosphorylates PGP to form phosphatidylglycerol (PG). Last, cardiolipin synthase catalyzes the synthesis of cardiolipin by transferring a phosphatidyl group from a second CDP-diacylglycerol to PG. It requires a divalent metal cation cofactor.

References
PMID 15057822, PMID 22673903, PMID 15489334, PMID 15632090